AGORA2 Staphylococcus aureus M1109: Pentose phosphate pathway
Organism: Staphylococcus aureus M1109
20 reactions and 19 genes.

1. Deoxyribokinase, EC 2.7.1.15
   ATP + 2-deoxy-D-ribose -> 2-deoxy-D-ribose 5-phosphate(2-) + ADP + H+  (cytosol)
   Genes: WW5_RS13855

2. 2-Deoxy-D-ribose-5-phosphate acetaldehyde-lyase, EC 4.1.2.4
   2-deoxy-D-ribose 5-phosphate(2-) <-> Acetaldehyde + Glyceraldehyde 3-phosphate  (cytosol)
   Genes: WW5_RS09755 or WW5_RS13220

3. Transaldolase, EC 2.2.1.2
   Glyceraldehyde 3-phosphate + Sedoheptulose 7-phosphate <-> D-Erythrose 4-phosphate + D-Fructose 6-phosphate  (cytosol)
   Genes: 1169265.3.2499_41.peg

4. Sedoheptulose 1,7-bisphosphate D-glyceraldehyde-3-phosphate-lyase, EC 4.1.2.13
   Sedoheptulose 1,7-bisphosphate <-> Dihydroxyacetone phosphate + D-Erythrose 4-phosphate  (cytosol)
   Genes: WW5_RS09695 or WW5_RS12055

5. Transketolase, EC 2.2.1.1
   D-Erythrose 4-phosphate + D-xylulose 5-phosphate(2-) <-> D-Fructose 6-phosphate + Glyceraldehyde 3-phosphate  (cytosol)
   Genes: 1169265.3.2064_42.peg

6. Transketolase, EC 2.2.1.1
   alpha-D-Ribose 5-phosphate + D-xylulose 5-phosphate(2-) <-> Glyceraldehyde 3-phosphate + Sedoheptulose 7-phosphate  (cytosol)
   Genes: 1169265.3.2064_42.peg

7. ATPSedoheptulose 7-phosphate 1-phosphotransferase, EC 2.7.1.11
   ATP + Sedoheptulose 7-phosphate -> ADP + H+ + Sedoheptulose 1,7-bisphosphate  (cytosol)
   Genes: WW5_RS07315

8. 2-Deoxy-D-Ribose 1-Phosphate 1, 5-Phosphomutase Ec:5.4.2.7
   2-Deoxy-D-ribose 1-phosphate <-> 2-deoxy-D-ribose 5-phosphate(2-)  (cytosol)
   Genes: WW5_RS13225

9. glucose 6-phosphate dehydrogenase
   D-Glucose 6-phosphate + NADP+ -> 6-phospho-D-glucono-1,5-lactone + H+ + NADPH  (cytosol)
   Genes: WW5_RS06390

10. 6-Phosphogluconolactonase, EC 3.1.1.31
   6-phospho-D-glucono-1,5-lactone + H2O -> 6-Phospho-D-gluconate + H+  (cytosol)
   Genes: 1169265.3.2646_32.peg

11. Phosphogluconate Dehydrogenase, EC 1.1.1.351, 1.1.1.44
   6-Phospho-D-gluconate + NADP+ -> CO2 + NADPH + D-ribulose 5-phosphate(2-)  (cytosol)
   Genes: 1169265.3.2235_18.peg

12. Ribulose 5-Phosphate 3-Epimerase, EC 5.1.3.1
   D-ribulose 5-phosphate(2-) <-> D-xylulose 5-phosphate(2-)  (cytosol)
   Genes: WW5_RS04735

13. Ribose-5-Phosphate Isomerase, EC 5.3.1.6
   alpha-D-Ribose 5-phosphate <-> D-ribulose 5-phosphate(2-)  (cytosol)
   Genes: WW5_RS10730

14. gluconokinase, EC 2.7.1.12
   ATP + D-gluconate -> 6-Phospho-D-gluconate + ADP + H+  (cytosol)
   Genes: WW5_RS11555

15. Phosphopentomutase, EC 5.4.2.-, 5.4.2.2, 5.4.2.7
   alpha-D-Ribose 1-phosphate <-> alpha-D-Ribose 5-phosphate  (cytosol)
   Genes: WW5_RS13225

16. Phosphoribosylpyrophosphate Synthetase, EC 2.7.6.1
   ATP + alpha-D-Ribose 5-phosphate <-> AMP + H+ + 5-Phospho-alpha-D-ribose 1-diphosphate  (cytosol)
   Genes: WW5_RS14875

17. Ribokinase, EC 2.7.1.15
   ATP + D-ribose -> ADP + H+ + alpha-D-Ribose 5-phosphate  (cytosol)
   Genes: WW5_RS13855

18. D-Ribulokinase, EC 2.7.1.47
   ATP + D-ribulose -> ADP + H+ + D-ribulose 5-phosphate(2-)  (cytosol)
   Genes: WW5_RS15215

19. L-ribulokinase (L-ribulose), EC 2.7.1.16
   ATP + L-Ribulose -> ADP + H+ + L-Ribulose 5-phosphate  (cytosol)
   Genes: WW5_RS15215

20. Xylitol Dehydrogenase (D-Xyulose-Forming), EC 1.1.1.9
   NAD+ + xylitol <-> H+ + NADH + D-xylulose  (cytosol)
   Genes: WW5_RS13780 or WW5_RS13800

Genes: WW5_RS13855, WW5_RS09755, WW5_RS13220, WW5_RS09695, WW5_RS12055, WW5_RS06390, 1169265.3.2235_18.peg, WW5_RS11555, WW5_RS07315, 1169265.3.2646_32.peg, WW5_RS13225, WW5_RS14875, WW5_RS15215, WW5_RS04735, WW5_RS10730, 1169265.3.2499_41.peg, 1169265.3.2064_42.peg, WW5_RS13780, WW5_RS13800